Organism: Homo sapiens
Category: Metabolic

Reactions:
1. NADH + Dihydroxyacetone phosphate + Hydrogen Ion => NAD + Glycerol 3-phosphate; catalysed by Glycerol-3-phosphate dehydrogenase [NAD(+)], cytoplasmic (GPD1)
2. Octanoyl-CoA + Glycerol 3-phosphate => Coenzyme A + LPA(8:0/0:0); catalysed by Glycerol-3-phosphate acyltransferase 1, mitochondrial (GPAM)
3. LPA(8:0/0:0) + Isodocosanoyl-CoA => Coenzyme A + PA(8:0/i-22:0); catalysed by 1-acyl-sn-glycerol-3-phosphate acyltransferase alpha (AGPAT1)
4. Water + PA(8:0/i-22:0) => DG(8:0/i-22:0/0:0) + Phosphate; catalysed by Phosphatidate phosphatase LPIN1 (LPIN1)
5. Isoheneicosanoyl-CoA + DG(8:0/i-22:0/0:0) => Coenzyme A + TG(8:0/i-22:0/i-21:0); catalysed by Diacylglycerol O-acyltransferase 1 (DGAT1)

Linked pathways:
Glycolysis via Dihydroxyacetone phosphate

Proteins:
Glycerol-3-phosphate acyltransferase 1, mitochondrial (GPAM, Q9HCL2); Glycerol-3-phosphate dehydrogenase [NAD(+)], cytoplasmic (GPD1, P21695); 1-acyl-sn-glycerol-3-phosphate acyltransferase alpha (AGPAT1, Q99943); Diacylglycerol O-acyltransferase 1 (DGAT1, O75907); Phosphatidate phosphatase LPIN1 (LPIN1, Q14693)

Metabolites:
Coenzyme A; DG(8:0/i-22:0/0:0); Dihydroxyacetone phosphate; Glycerol 3-phosphate; Hydrogen Ion; Isodocosanoyl-CoA; Isoheneicosanoyl-CoA; LPA(8:0/0:0); NAD; NADH; Octanoyl-CoA; PA(8:0/i-22:0); Phosphate; TG(8:0/i-22:0/i-21:0); Water

Summary:
A triglyceride (TG, triacylglycerol, TAG, or triacylglyceride) is an ester derived from glycerol and three fatty acids. Triglycerides are the main constituents of body fat in humans and other animals, as well as vegetable fat. They are also present in the blood to enable the bidirectional transference of adipose fat and blood glucose from the liver, and are a major component of human skin oils. (Wikipedia) De novo biosynthesis of triglycerides is also known as the phosphatidic acid pathway, and it is mainly associated with the liver and adipose tissue. All membrane-localized enzymes are coloured dark green in the image. First, dihydroxyacetone phosphate (or glycerone phosphate) from glycolysis is used by the cytosolic enzyme glycerol-3-phosphate dehydrogenase [NAD(+)] to synthesize sn-glycerol 3-phosphate. Second, the mitochondrial outer membrane enzyme glycerol-3-phosphate acyltransferase esterifies an acyl-group to the sn-1 position of sn-glycerol 3-phosphate to form 1-acyl-sn-glycerol 3-phosphate (lysophosphatidic acid or LPA). The next three steps are localized to the endoplasmic reticulum membrane. The enzyme 1-acyl-sn-glycerol-3-phosphate acyltransferase converts LPA into phosphatidic acid (1,2-diacyl-sn-glycerol 3-phosphate) by esterifying an acyl-group to the sn-2 position of the glycerol backbone. Next, magnesium-dependent phosphatidate phosphatase catalyzes the conversion of phosphatidic acid into diacylglycerol. Last, the enzyme diacylglycerol O-acyltransferase synthesizes triacylglycerol from diacylglycerol and a fatty acyl-CoA.

References:
PMID 18238778, PMID 21873652, PMID 16214399, PMID 8944226, PMID 24549054, PMID 7772607, PMID 14702039, PMID 17974005

Pathway: De Novo Triacylglycerol Biosynthesis TG(8:0/i-22:0/i-21:0) (SMP0037833, PW038736)